A KEGG organism pathway
Organism: Mycolicibacterium aubagnense (Prokaryotes > Bacteria > Actinomycetota > Mycolicibacterium)
Genes are placed on KEGG's reference pathway by orthology. The organism may not use every step.
Only part of this genome's gene assignments is listed here. (part 2 of 3)

## Further reactions
* OPC8-CoA <=> trans-2-Enoyl-OPC8-CoA. OPC8-CoA + FAD <=> trans-2-Enoyl-OPC8-CoA + FADH2 (R07888, EC 1.3.3.6). Catalysed by acyl-CoA oxidase: MAUB_32320.
* 3-Oxo-OPC8-CoA <=> OPC6-CoA. OPC6-CoA + Acetyl-CoA <=> CoA + 3-Oxo-OPC8-CoA (R07891, EC 2.3.1.16). Catalysed by acetyl-CoA acyltransferase: MAUB_13950, MAUB_02260, ltp1 (MAUB_42900), MAUB_43880, MAUB_47400, MAUB_52510.
* OPC6-CoA <=> trans-2-Enoyl-OPC6-CoA. OPC6-CoA + FAD <=> trans-2-Enoyl-OPC6-CoA + FADH2 (R07892, EC 1.3.3.6). Catalysed by acyl-CoA oxidase: MAUB_32320.
* 3-Oxo-OPC6-CoA <=> OPC4-CoA. OPC4-CoA + Acetyl-CoA <=> CoA + 3-Oxo-OPC6-CoA (R07895, EC 2.3.1.16). Catalysed by acetyl-CoA acyltransferase: MAUB_13950, MAUB_02260, ltp1, MAUB_43880, MAUB_47400, MAUB_52510.
* OPC4-CoA <=> trans-2-Enoyl-OPC4-CoA. OPC4-CoA + FAD <=> trans-2-Enoyl-OPC4-CoA + FADH2 (R07896, EC 1.3.3.6). Catalysed by acyl-CoA oxidase: MAUB_32320.
* 3-Oxo-OPC4-CoA <=> (+)-7-Isojasmonic acid CoA. (+)-7-Isojasmonic acid CoA + Acetyl-CoA <=> CoA + 3-Oxo-OPC4-CoA (R07899, EC 2.3.1.16). Catalysed by acetyl-CoA acyltransferase: MAUB_13950, MAUB_02260, ltp1, MAUB_43880, MAUB_47400, MAUB_52510.
* Acetyl-CoA <=> Acetoacetyl-CoA. 2 Acetyl-CoA <=> CoA + Acetoacetyl-CoA (R00238, EC 2.3.1.16, 2.3.1.9). Catalysed by acetyl-CoA C-acetyltransferase: MAUB_12100, MAUB_13820, MAUB_13950, MAUB_14990, atoB (MAUB_19340), MAUB_26150, MAUB_26490, MAUB_26670, MAUB_26830, MAUB_26970, MAUB_26990, MAUB_36290, MAUB_39820, MAUB_40710, MAUB_41490, MAUB_43070, MAUB_46370; acetyl-CoA acyltransferase: MAUB_13950, MAUB_02260, ltp1, MAUB_43880, MAUB_47400, MAUB_52510.
* Acetoacetyl-CoA + Acetyl-CoA <=> (S)-3-Hydroxy-3-methylglutaryl-CoA. (S)-3-Hydroxy-3-methylglutaryl-CoA + CoA <=> Acetyl-CoA + H2O + Acetoacetyl-CoA (R01978, EC 2.3.3.10). Catalysed by hydroxymethylglutaryl-CoA synthase: MAUB_26980.
* 5-Methylphenazine-1-carboxylate <=> Pyocyanine. 5-Methylphenazine-1-carboxylate + NADH + Oxygen <=> Pyocyanine + NAD+ + CO2 + H2O (R11346, EC 1.14.13.218). Catalysed by 5-methylphenazine-1-carboxylate 1-monooxygenase: MAUB_10010.
* 2-Phosphoglycolate <=> Glycolate. 2-Phosphoglycolate + H2O <=> Glycolate + Orthophosphate (R01334, EC 3.1.3.18). Catalysed by phosphoglycolate phosphatase: MAUB_51000.
* Glycolate + Oxygen <=> Glyoxylate + Hydrogen peroxide (R00475, EC 1.1.3.15). Catalysed by glycolate dehydrogenase FAD-linked subunit: MAUB_05090, MAUB_07930, MAUB_45370.
* Hydrogen peroxide <=> Oxygen. 2 Hydrogen peroxide <=> Oxygen + 2 H2O (R00009, EC 1.11.1.6). Catalysed by catalase: MAUB_01940, MAUB_01980.
* Glycine <=> L-Serine. 5,10-Methylenetetrahydrofolate + Glycine + H2O <=> Tetrahydrofolate + L-Serine (R00945, EC 2.1.2.1). Catalysed by glycine hydroxymethyltransferase: glyA_1 (MAUB_20820), glyA_2 (MAUB_43340).
* Glycine <=> Ammonia. Glycine + Tetrahydrofolate + NAD+ <=> 5,10-Methylenetetrahydrofolate + Ammonia + CO2 + NADH + H+ (R01221, EC 1.4.1.27). Catalysed by glycine cleavage system P protein (glycine dehydrogenase): gcvP (MAUB_07310); dihydrolipoyl dehydrogenase: lpdA (MAUB_24390); glycine cleavage system T protein (aminomethyltransferase): gcvT (MAUB_51540); glycine cleavage system H protein: gcvH (MAUB_07370).
* 2-Polyprenyl-6-hydroxyphenol <=> 2-Polyprenyl-6-methoxyphenol. 2-Polyprenyl-6-hydroxyphenol + S-Adenosyl-L-methionine <=> 2-Polyprenyl-6-methoxyphenol + S-Adenosyl-L-homocysteine (R08769, EC 2.1.1.222). Catalysed by 2-polyprenyl-6-hydroxyphenyl methylase / 3-demethylubiquinone-9 3-methyltransferase: MAUB_36650.
* 2-Methoxy-6-all-trans-polyprenyl-1,4-benzoquinol <=> 5-Methoxy-2-methyl-3-(all-trans-polyprenyl)benzene-1,4-diol. S-Adenosyl-L-methionine + 2-Methoxy-6-all-trans-polyprenyl-1,4-benzoquinol <=> S-Adenosyl-L-homocysteine + 5-Methoxy-2-methyl-3-(all-trans-polyprenyl)benzene-1,4-diol (R09737, EC 2.1.1.201). Catalysed by demethylmenaquinone methyltransferase / 2-methoxy-6-polyprenyl-1,4-benzoquinol methylase: menG.
* 3-Demethylubiquinol <=> Ubiquinol. S-Adenosyl-L-methionine + 3-Demethylubiquinol <=> S-Adenosyl-L-homocysteine + Ubiquinol (R12657, EC 2.1.1.64). Catalysed by 2-polyprenyl-6-hydroxyphenyl methylase / 3-demethylubiquinone-9 3-methyltransferase: MAUB_36650.
* 3,4-Dihydroxy-L-phenylalanine <=> 4,5-seco-Dopa. 3,4-Dihydroxy-L-phenylalanine + Oxygen <=> 4,5-seco-Dopa (R08836, EC 1.13.11.-). Catalysed by 4,5-DOPA dioxygenase extradiol: MAUB_15660.
* D-Fructose 6-phosphate <=> D-Mannose 6-phosphate. D-Mannose 6-phosphate <=> D-Fructose 6-phosphate (R00772, EC 5.3.1.8). Catalysed by mannose-6-phosphate isomerase: manA (MAUB_16990).
* D-Mannose 6-phosphate <=> D-Mannose 1-phosphate (R01818, EC 5.4.2.8). Catalysed by phosphomannomutase: manB (MAUB_17010), MAUB_18050.
* D-Mannose 1-phosphate <=> GDP-mannose. GTP + D-Mannose 1-phosphate <=> Diphosphate + GDP-mannose (R00885, EC 2.7.7.13). Catalysed by mannose-1-phosphate guanylyltransferase: MAUB_17120.
* Anthraniloyl-CoA <=> 2-Methylquinolin-4-ol. Anthraniloyl-CoA + 2 Malonyl-CoA <=> 2-Methylquinolin-4-ol + 3 CO2 + 3 CoA (R12049, EC 2.3.1.-). Catalysed by acyl carrier protein: MAUB_08430, acpM (MAUB_50740).
* Indoleglycerol phosphate <=> Indole. Indoleglycerol phosphate <=> Indole + D-Glyceraldehyde 3-phosphate (R02340, EC 4.2.1.20). Catalysed by tryptophan synthase alpha chain: trpA; tryptophan synthase beta chain: trpB.
* L-Methionine <=> S-Adenosyl-L-methionine. Orthophosphate + Diphosphate + S-Adenosyl-L-methionine <=> ATP + L-Methionine + H2O (R00177, EC 2.5.1.6). Catalysed by S-adenosylmethionine synthetase: metK (MAUB_02800).
* L-4-Hydroxyphenylglycine + L-Arginine + L-Serine <=> Nocardicin G. 5 ATP + 3 L-4-Hydroxyphenylglycine + L-Arginine + L-Serine + H2O <=> 5 AMP + 5 Diphosphate + Nocardicin G + L-4-Hydroxyphenylglycyl-L-arginine (R10880). Catalysed by MbtH protein: MAUB_49750.
* Prephenate <=> Phenylpyruvate. Prephenate <=> Phenylpyruvate + H2O + CO2 (R01373, EC 4.2.1.51, 4.2.1.91). Catalysed by cyclohexadienyl dehydratase: MAUB_01370; prephenate dehydratase: pheA (MAUB_30420).
* Fe-coproporphyrin III <=> Heme. Fe-coproporphyrin III + 2 Hydrogen peroxide <=> Heme + 2 CO2 + 4 H2O (R11522, EC 1.3.98.5). Catalysed by hydrogen peroxide-dependent heme synthase: MAUB_57020.
* L-Arogenate <=> L-Phenylalanine. L-Arogenate <=> L-Phenylalanine + H2O + CO2 (R00691, EC 4.2.1.51, 4.2.1.91). Catalysed by cyclohexadienyl dehydratase: MAUB_01370; prephenate dehydratase: pheA.
* Lanosterol <=> 4,4-Dimethyl-5alpha-cholesta-8,14,24-trien-3beta-ol. Lanosterol + 6 Reduced ferredoxin + 6 H+ + 3 Oxygen <=> 4,4-Dimethyl-5alpha-cholesta-8,14,24-trien-3beta-ol + Formate + 6 Oxidized ferredoxin + 4 H2O (R12323, EC 1.14.15.36). Catalysed by sterol 14alpha-demethylase: MAUB_38880.
* Acyl-carrier protein + Malonyl-CoA <=> Malonyl-[acyl-carrier protein]. Malonyl-CoA + Acyl-carrier protein <=> CoA + Malonyl-[acyl-carrier protein] (R01626, EC 2.3.1.39). Catalysed by [acyl-carrier-protein] S-malonyltransferase: fabD2 (MAUB_22540), fabD_1 (MAUB_50750).
* Links Long-chain acyl-[acyl-carrier protein] + Malonyl-[acyl-carrier protein] and Acyl-carrier protein + Long-chain 3-oxoacyl-[acyl-carrier protein]. Long-chain acyl-[acyl-carrier protein] + Malonyl-[acyl-carrier protein] <=> Long-chain 3-oxoacyl-[acyl-carrier protein] + CO2 + Acyl-carrier protein (R13258, EC 2.3.1.293). Catalysed by meromycolic acid 3-oxoacyl-[acyl-carrier protein] synthase I: MAUB_50720.
* Links Very-long-chain acyl-[acyl-carrier protein] + Malonyl-[acyl-carrier protein] and Acyl-carrier protein + Very-long-chain 3-oxoacyl-[acyl-carrier protein]. Very-long-chain acyl-[acyl-carrier protein] + Malonyl-[acyl-carrier protein] <=> Very-long-chain 3-oxoacyl-[acyl-carrier protein] + CO2 + Acyl-carrier protein (R13262, EC 2.3.1.293). Catalysed by meromycolic acid 3-oxoacyl-[acyl-carrier protein] synthase I: MAUB_50720.
* Ultra-long-chain mono-unsaturated acyl-[acyl-carrier protein] + Malonyl-[acyl-carrier protein] <=> Ultra-long-chain mono-unsaturated 3-oxo-fatty acyl-[acyl-carrier protein]. Ultra-long-chain mono-unsaturated acyl-[acyl-carrier protein] + Malonyl-[acyl-carrier protein] <=> Ultra-long-chain mono-unsaturated 3-oxo-fatty acyl-[acyl-carrier protein] + CO2 + Acyl-carrier protein (R13266, EC 2.3.1.293). Catalysed by meromycolic acid 3-oxoacyl-[acyl-carrier protein] synthase I: MAUB_50720.
* Ultra-long-chain mono-unsaturated 3-oxo-fatty acyl-[acyl-carrier protein] <=> Ultra-long-chain mono-unsaturated (3R)-3-hydroxyacyl-[acyl-carrier protein]. Ultra-long-chain mono-unsaturated (3R)-3-hydroxyacyl-[acyl-carrier protein] + NADP+ <=> Ultra-long-chain mono-unsaturated 3-oxo-fatty acyl-[acyl-carrier protein] + NADPH + H+ (R13267, EC 1.1.1.-). Catalysed by meromycolic acid 3-oxoacyl-[acyl-carrier protein] reductase: fabG_1 (MAUB_03710).
* Ultra-long-chain mono-unsaturated (3R)-3-hydroxyacyl-[acyl-carrier protein] <=> Ultra-long-chain mono-unsaturated trans-2-enoyl-[acyl-carrier protein]. Ultra-long-chain mono-unsaturated (3R)-3-hydroxyacyl-[acyl-carrier protein] <=> Ultra-long-chain mono-unsaturated trans-2-enoyl-[acyl-carrier protein] + H2O (R13268, EC 4.2.1.-). Catalysed by meromycolic acid (3R)-3-hydroxyacyl-[acyl-carrier protein] dehydratase HadA: MAUB_22730; meromycolic acid (3R)-3-hydroxyacyl-[acyl-carrier protein] dehydratase HadB: hadB (MAUB_22720); meromycolic acid (3R)-3-hydroxyacyl-[acyl-carrier protein] dehydratase HadAB: MAUB_32440.
* Ultra-long-chain mono-unsaturated trans-2-enoyl-[acyl-carrier protein] <=> Ultra-long-chain mono-unsaturated acyl-[acyl-carrier protein]. Ultra-long-chain mono-unsaturated acyl-[acyl-carrier protein] + NAD+ <=> Ultra-long-chain mono-unsaturated trans-2-enoyl-[acyl-carrier protein] + NADH + H+ (R13269, EC 1.3.1.118). Catalysed by meromycolic acid enoyl-[acyl-carrier protein] reductase: inhA (MAUB_03720).
* Ultra-long-chain di-unsaturated acyl-[acyl-carrier protein] + Malonyl-[acyl-carrier protein] <=> Ultra-long-chain di-unsaturated 3-oxo-fatty acyl-[acyl-carrier protein]. Ultra-long-chain di-unsaturated acyl-[acyl-carrier protein] + Malonyl-[acyl-carrier protein] <=> Ultra-long-chain di-unsaturated 3-oxo-fatty acyl-[acyl-carrier protein] + CO2 + Acyl-carrier protein (R13270, EC 2.3.1.294). Catalysed by meromycolic acid 3-oxoacyl-[acyl-carrier protein] synthase II: MAUB_50710.
* Ultra-long-chain di-unsaturated 3-oxo-fatty acyl-[acyl-carrier protein] <=> Ultra-long-chain di-unsaturated (3R)-3-hydroxyacyl-[acyl-carrier protein]. Ultra-long-chain di-unsaturated (3R)-3-hydroxyacyl-[acyl-carrier protein] + NADP+ <=> Ultra-long-chain di-unsaturated 3-oxo-fatty acyl-[acyl-carrier protein] + NADPH + H+ (R13271, EC 1.1.1.-). Catalysed by meromycolic acid 3-oxoacyl-[acyl-carrier protein] reductase: fabG_1.
* Ultra-long-chain di-unsaturated (3R)-3-hydroxyacyl-[acyl-carrier protein] <=> Ultra-long-chain di-unsaturated trans-2-enoyl-[acyl-carrier protein]. Ultra-long-chain di-unsaturated (3R)-3-hydroxyacyl-[acyl-carrier protein] <=> Ultra-long-chain di-unsaturated trans-2-enoyl-[acyl-carrier protein] + H2O (R13272, EC 4.2.1.-). Catalysed by meromycolic acid (3R)-3-hydroxyacyl-[acyl-carrier protein] dehydratase HadB: hadB; meromycolic acid (3R)-3-hydroxyacyl-[acyl-carrier protein] dehydratase HadC: MAUB_22710; meromycolic acid (3R)-3-hydroxyacyl-[acyl-carrier protein] dehydratase HadD: MAUB_23990.
* Ultra-long-chain di-unsaturated trans-2-enoyl-[acyl-carrier protein] <=> Ultra-long-chain di-unsaturated acyl-[acyl-carrier protein]. Ultra-long-chain di-unsaturated acyl-[acyl-carrier protein] + NAD+ <=> Ultra-long-chain di-unsaturated trans-2-enoyl-[acyl-carrier protein] + NADH + H+ (R13273, EC 1.3.1.118). Catalysed by meromycolic acid enoyl-[acyl-carrier protein] reductase: inhA.
* Acetyl-CoA <=> Malonyl-CoA. ATP + Acetyl-CoA + HCO3- <=> ADP + Orthophosphate + Malonyl-CoA (R00742, EC 6.4.1.2). Catalysed by acetyl-CoA carboxylase biotin carboxyl carrier protein: MAUB_16630; acetyl-CoA/propionyl-CoA/long-chain acyl-CoA carboxylase, biotin carboxylase, biotin carboxyl carrier protein: MAUB_17590; acetyl-CoA/propionyl-CoA carboxylase carboxyl transferase subunit: MAUB_50700.
* Acetaldehyde <=> Acetate. Acetaldehyde + NAD+ + H2O <=> Acetate + NADH + H+ (R00710, EC 1.2.1.3). Catalysed by aldehyde dehydrogenase (NAD+): MAUB_11260, MAUB_12470, MAUB_12720, MAUB_12810, MAUB_34970, MAUB_36110, MAUB_38920, MAUB_40920.
* Acetate <=> Acetyl-CoA. ATP + Acetate + CoA <=> AMP + Diphosphate + Acetyl-CoA (R00235, EC 6.2.1.1). Catalysed by acetyl-CoA synthetase: acsA (MAUB_08390), MAUB_28280, MAUB_40490.
* Propanoyl-CoA + Acetyl-CoA <=> 2-Methylacetoacetyl-CoA. Propanoyl-CoA + Acetyl-CoA <=> CoA + 2-Methylacetoacetyl-CoA (R00927, EC 2.3.1.16). Catalysed by acetyl-CoA acyltransferase: MAUB_13950, MAUB_02260, ltp1, MAUB_43880, MAUB_47400, MAUB_52510.
* cis-beta-D-Glucosyl-2-hydroxycinnamate <=> cis-2-Hydroxycinnamate. cis-beta-D-Glucosyl-2-hydroxycinnamate + H2O <=> cis-2-Hydroxycinnamate + D-Glucose (R04998, EC 3.2.1.21). Catalysed by beta-glucosidase: MAUB_34400.
* Acetaldehyde <=> Acetate. Acetaldehyde + NADP+ + H2O <=> Acetate + NADPH + H+ (R00711, EC 1.2.1.-). Catalysed by aldehyde dehydrogenase: MAUB_20980.
* Malonyl-CoA <=> Dodecanoyl-[acyl-carrier protein]. Malonyl-CoA + Acetyl-CoA <=> Dodecanoyl-[acyl-carrier protein] (R11671). Catalysed by 3-oxoacyl-[acyl-carrier protein] reductase: fabG_7 (MAUB_36280); [acyl-carrier-protein] S-malonyltransferase: fabD2, fabD_1.
* Phosphoenolpyruvate + Glycerone <=> Pyruvate + Glycerone phosphate (R01012, EC 2.7.1.121). Catalysed by phosphoenolpyruvate---glycerone phosphotransferase subunit DhaK: MAUB_02810.
* Pyruvate <=> Phosphoenolpyruvate. ATP + Pyruvate + H2O <=> AMP + Phosphoenolpyruvate + Orthophosphate (R00199, EC 2.7.9.2). Catalysed by pyruvate, water dikinase: ppsA (MAUB_05620).
* Pyruvate <=> Phosphoenolpyruvate. ATP + Pyruvate <=> ADP + Phosphoenolpyruvate (R00200, EC 2.7.1.40). Catalysed by pyruvate kinase: MAUB_05610, pyk (MAUB_10300).
* Pyruvate <=> Acetyl-CoA. Pyruvate + CoA + NAD+ <=> Acetyl-CoA + CO2 + NADH + H+ (R00209, EC 1.2.1.104). Catalysed by pyruvate dehydrogenase E1 component subunit alpha: pdhA (MAUB_08400); pyruvate dehydrogenase E1 component subunit beta: pdhB (MAUB_08410); pyruvate dehydrogenase E1 component: aceE_1 (MAUB_50770); dihydrolipoyl dehydrogenase: lpdA; pyruvate dehydrogenase E2 component (dihydrolipoyllysine-residue acetyltransferase): MAUB_08420, MAUB_51500.
* Pyruvate <=> Acetyl-CoA. 2 Reduced ferredoxin + Acetyl-CoA + CO2 + 2 H+ <=> 2 Oxidized ferredoxin + Pyruvate + CoA (R01196, EC 1.2.7.11). Catalysed by 2-oxoglutarate/2-oxoacid ferredoxin oxidoreductase subunit alpha: MAUB_48990; 2-oxoglutarate/2-oxoacid ferredoxin oxidoreductase subunit beta: orB (MAUB_49000).
* Oxaloacetate <=> Phosphoenolpyruvate. GTP + Oxaloacetate <=> GDP + Phosphoenolpyruvate + CO2 (R00431, EC 4.1.1.32). Catalysed by phosphoenolpyruvate carboxykinase (GTP): pckG (MAUB_35790).
* Oxaloacetate <=> Phosphoenolpyruvate. ITP + Oxaloacetate <=> IDP + Phosphoenolpyruvate + CO2 (R00726, EC 4.1.1.32). Catalysed by phosphoenolpyruvate carboxykinase (GTP): pckG.
* Sinapyl alcohol <=> Syringyl lignin (R03919, EC 1.11.1.21). Catalysed by catalase-peroxidase: katG1 (MAUB_06370).
* Dopamine <=> 3,4-Dihydroxyphenylacetaldehyde. Dopamine + H2O + Oxygen <=> 3,4-Dihydroxyphenylacetaldehyde + Ammonia + Hydrogen peroxide (R04300, EC 1.4.3.21, 1.4.3.4). Catalysed by monoamine oxidase: MAUB_32490; primary-amine oxidase: tynA (MAUB_40580), MAUB_53440.
* Coniferyl alcohol <=> Guaiacyl lignin (R02596, EC 1.11.1.21). Catalysed by catalase-peroxidase: katG1.
* 4-Coumaryl alcohol <=> p-Hydroxyphenyl lignin (R04007, EC 1.11.1.21). Catalysed by catalase-peroxidase: katG1.
* Isopentenyl diphosphate + Geranyl diphosphate <=> 2-cis,6-trans-Farnesyl diphosphate. Geranyl diphosphate + Isopentenyl diphosphate <=> 2-cis,6-trans-Farnesyl diphosphate + Diphosphate (R08528, EC 2.5.1.68). Catalysed by short-chain Z-isoprenyl diphosphate synthase: uppS_1 (MAUB_43280).
* 2-cis,6-trans-Farnesyl diphosphate <=> trans,octacis-Decaprenyl diphosphate. 2-cis,6-trans-Farnesyl diphosphate + 7 Isopentenyl diphosphate <=> trans,octacis-Decaprenyl diphosphate + 7 Diphosphate (R09244, EC 2.5.1.86). Catalysed by trans,polycis-decaprenyl diphosphate synthase: uppS_2 (MAUB_49910).
* Dimethylallyl diphosphate <=> tRNA containing 6-isopentenyladenosine. Dimethylallyl diphosphate + tRNA adenine <=> Diphosphate + tRNA containing 6-isopentenyladenosine (R01122, EC 2.5.1.75). Catalysed by tRNA dimethylallyltransferase: miaA (MAUB_56520).
* Dimethylallyl diphosphate <=> 1-Hydroxy-2-methyl-2-butenyl 4-diphosphate. Dimethylallyl diphosphate + 2 Oxidized ferredoxin + H2O <=> 1-Hydroxy-2-methyl-2-butenyl 4-diphosphate + 2 Reduced ferredoxin + 2 H+ (R08210, EC 1.17.7.4). Catalysed by 4-hydroxy-3-methylbut-2-en-1-yl diphosphate reductase: ispH.
* Menaquinone <=> Menaquinol. Menaquinone + H+ + NADH <=> Menaquinol + NAD+ (R02964, EC 1.6.5.2). Catalysed by NAD(P)H dehydrogenase (quinone): MAUB_53030, wrbA (MAUB_53850).
* Phenazine-1-carboxylate <=> 1-Hydroxyphenazine. Phenazine-1-carboxylate + NADH + Oxygen + H+ <=> 1-Hydroxyphenazine + NAD+ + CO2 + H2O (R11578, EC 1.14.13.218). Catalysed by 5-methylphenazine-1-carboxylate 1-monooxygenase: MAUB_10010.
* 2,3-Dihydroxybenzoate <=> Enterochelin. 6 ATP + 3 2,3-Dihydroxybenzoate + 3 L-Serine <=> Enterochelin + 6 AMP + 6 Diphosphate (R07644, EC 6.3.2.14). Catalysed by enterobactin synthetase component D / holo-[acyl-carrier protein] synthase: MAUB_55780.
* Isochorismate <=> Salicylate. Isochorismate <=> Salicylate + Pyruvate (R06602, EC 4.2.99.21). Catalysed by salicylate synthetase: MAUB_49630.
* Phylloquinol <=> Phylloquinone. Phylloquinone + NADH + H+ <=> Phylloquinol + NAD+ (R03816, EC 1.6.5.2). Catalysed by NAD(P)H dehydrogenase (quinone): MAUB_53030, wrbA.
* (S)-2-Acetolactate <=> (R)-Acetoin. (S)-2-Acetolactate <=> (R)-Acetoin + CO2 (R02948, EC 4.1.1.5). Catalysed by acetolactate decarboxylase: MAUB_05470.
* Diacetyl <=> (S)-Acetoin. Diacetyl + NADH + H+ <=> (S)-Acetoin + NAD+ (R09078, EC 1.1.1.304). Catalysed by meso-butanediol dehydrogenase / (S,S)-butanediol dehydrogenase / diacetyl reductase: MAUB_03360, MAUB_44620; meso-butanediol dehydrogenase / (S,S)-butanediol dehydrogenase / diacetyl reductase: MAUB_50460.
* L-Valine <=> 3-Methyl-2-oxobutanoic acid. L-Valine + Pyruvate <=> 3-Methyl-2-oxobutanoic acid + L-Alanine (R01215, EC 2.6.1.66). Catalysed by alanine-synthesizing transaminase: MAUB_38120.
* L-Valine <=> 3-Methyl-2-oxobutanoic acid. L-Valine + H2O + NAD+ <=> 3-Methyl-2-oxobutanoic acid + Ammonia + NADH + H+ (R01434, EC 1.4.1.23). Catalysed by valine dehydrogenase (NAD+): vdh (MAUB_06010).
* 2-Oxoglutarate <=> Succinyl-CoA. 2 Reduced ferredoxin + Succinyl-CoA + CO2 + 2 H+ <=> 2 Oxidized ferredoxin + 2-Oxoglutarate + CoA (R01197, EC 1.2.7.11, 1.2.7.3). Catalysed by 2-oxoglutarate/2-oxoacid ferredoxin oxidoreductase subunit alpha: MAUB_48990; 2-oxoglutarate/2-oxoacid ferredoxin oxidoreductase subunit beta: orB.
* 2-Oxoglutarate <=> Succinyl-CoA. 2-Oxoglutarate + CoA + NAD+ <=> Succinyl-CoA + CO2 + NADH + H+ (R08549, EC 1.2.1.105). Catalysed by dihydrolipoyl dehydrogenase: lpdA; multifunctional 2-oxoglutarate metabolism enzyme: kgd (MAUB_45220).
* L-Glutamate <=> 2-Oxoglutarate. 2 L-Glutamate + NADP+ <=> L-Glutamine + 2-Oxoglutarate + NADPH + H+ (R00114, EC 1.4.1.13). Catalysed by glutamate synthase (NADPH) large chain: MAUB_30750; glutamate synthase (NADPH) small chain: gltD (MAUB_30740).
* L-Glutamate <=> L-Glutamyl 5-phosphate. ATP + L-Glutamate <=> ADP + L-Glutamyl 5-phosphate (R00239, EC 2.7.2.11). Catalysed by glutamate 5-kinase: proB (MAUB_49150).
* L-Glutamate <=> N-Acetyl-L-glutamate. Acetyl-CoA + L-Glutamate <=> CoA + N-Acetyl-L-glutamate (R00259, EC 2.3.1.1). Catalysed by amino-acid N-acetyltransferase: MAUB_56300; glutamate N-acetyltransferase / amino-acid N-acetyltransferase: argJ (MAUB_09530); N-acetylglutamate synthase: MAUB_24990.
* N-Acetyl-L-glutamate <=> N-Acetyl-L-glutamate 5-phosphate. ATP + N-Acetyl-L-glutamate <=> ADP + N-Acetyl-L-glutamate 5-phosphate (R02649, EC 2.7.2.8). Catalysed by acetylglutamate kinase: argB (MAUB_09520).
* Uroporphyrinogen I <=> Coproporphyrinogen I. Uroporphyrinogen I <=> Coproporphyrinogen I + 4 CO2 (R04972, EC 4.1.1.37). Catalysed by uroporphyrinogen decarboxylase: hemE.
* Coproporphyrinogen III <=> Coproporphyrin III. Coproporphyrinogen III + 3 Oxygen <=> Coproporphyrin III + 3 Hydrogen peroxide (R04178, EC 1.3.3.15). Catalysed by protoporphyrinogen/coproporphyrinogen III oxidase: hemG.
* Protoporphyrin <=> Magnesium protoporphyrin. ATP + Protoporphyrin + Magnesium cation + H2O <=> ADP + Orthophosphate + Magnesium protoporphyrin + 2 H+ (R03877, EC 6.6.1.1). Catalysed by magnesium chelatase subunit D: MAUB_55540; magnesium chelatase subunit I: MAUB_41630.
* Heme <=> Heme O. Heme + H2O + trans,trans-Farnesyl diphosphate <=> Heme O + Diphosphate (R07411, EC 2.5.1.141). Catalysed by heme o synthase: ctaB (MAUB_03280).
* Heme O <=> Heme A. Heme O + H2O + 2 Acceptor <=> Heme A + 2 Reduced acceptor (R07412, EC 1.17.99.9). Catalysed by heme a synthase: MAUB_03410.
* Heme <=> Biliverdin-IX-delta. Heme + 3 Reduced acceptor + 3 Oxygen <=> Biliverdin-IX-delta + CO + Fe2+ + 3 Acceptor + 3 H2O (R11816, EC 1.14.99.58). Catalysed by heme oxygenase (biliverdin-IX-beta and delta-forming): MAUB_31470.
* 3-Phospho-D-glycerate <=> 3-Phospho-D-glyceroyl phosphate. ATP + 3-Phospho-D-glycerate <=> ADP + 3-Phospho-D-glyceroyl phosphate (R01512, EC 2.7.2.3). Catalysed by phosphoglycerate kinase: pgk (MAUB_03100).
* 3-Phospho-D-glycerate <=> 3-Phosphonooxypyruvate. 3-Phospho-D-glycerate + NAD+ <=> 3-Phosphonooxypyruvate + NADH + H+ (R01513, EC 1.1.1.95). Catalysed by D-3-phosphoglycerate dehydrogenase / 2-oxoglutarate reductase: serA (MAUB_53870).
* L-Serine <=> Pyruvate. L-Serine <=> Pyruvate + Ammonia (R00220, EC 4.3.1.17, 4.3.1.19). Catalysed by L-serine dehydratase: sdaA_1 (MAUB_04510), sdaA_2 (MAUB_20900); threonine dehydratase: ilvA (MAUB_10950).
* L-Serine <=> O-Phospho-L-serine. O-Phospho-L-serine + H2O <=> L-Serine + Orthophosphate (R00582, EC 3.1.3.3). Catalysed by phosphoserine phosphatase: serB (MAUB_11450).
* O-Phospho-L-serine <=> 3-Phosphonooxypyruvate. O-Phospho-L-serine + 2-Oxoglutarate <=> 3-Phosphonooxypyruvate + L-Glutamate (R04173, EC 2.6.1.52). Catalysed by phosphoserine aminotransferase: serC (MAUB_40260).
* L-Serine <=> L-Cysteine. L-Serine + Hydrogen sulfide <=> L-Cysteine + H2O (R00891, EC 4.2.1.22). Catalysed by cystathionine beta-synthase: MAUB_43100.
* L-Serine <=> L-Cystathionine. L-Serine + L-Homocysteine <=> L-Cystathionine + H2O (R01290, EC 4.2.1.22). Catalysed by cystathionine beta-synthase: MAUB_43100.
* L-Cystathionine <=> L-Cysteine. L-Cystathionine + H2O <=> L-Cysteine + Ammonia + 2-Oxobutanoate (R01001, EC 4.4.1.1). Catalysed by cystathionine gamma-lyase: MAUB_54120.
* L-Homocysteine <=> L-Methionine. 5-Methyltetrahydrofolate + L-Homocysteine <=> Tetrahydrofolate + L-Methionine (R00946, EC 2.1.1.13). Catalysed by 5-methyltetrahydrofolate--homocysteine methyltransferase: MAUB_52950.
* 2-(2'-Methylthio)ethylmalic acid <=> 3-(2'-Methylthio)ethylmalic acid (R08620, EC 4.2.1.170). Catalysed by 3-isopropylmalate/(R)-2-methylmalate dehydratase large subunit: leuC.
* 2-Oxo-5-methylthiopentanoic acid <=> Homomethionine. 2-Oxo-5-methylthiopentanoic acid + L-Amino acid <=> Homomethionine + 2-Oxo acid (R08622, EC 2.6.1.-). Catalysed by branched-chain amino acid aminotransferase: ilvE.
* L-Homocysteine <=> L-Methionine. 5-Methyltetrahydropteroyltri-L-glutamate + L-Homocysteine <=> Tetrahydropteroyltri-L-glutamate + L-Methionine (R04405, EC 2.1.1.14). Catalysed by 5-methyltetrahydropteroyltriglutamate--homocysteine methyltransferase: metE (MAUB_27570).
* D-Glycerate <=> 2-Phospho-D-glycerate. D-Glycerate + ATP <=> 2-Phospho-D-glycerate + ADP (R08572, EC 2.7.1.165). Catalysed by glycerate 2-kinase: MAUB_51600.
* 2-Phospho-D-glycerate <=> Phosphoenolpyruvate. 2-Phospho-D-glycerate <=> Phosphoenolpyruvate + H2O (R00658, EC 4.2.1.11). Catalysed by enolase 1/2/3: eno (MAUB_42350).
* 2-Phospho-D-glycerate <=> 3-Phospho-D-glycerate (R01518, EC 5.4.2.11). Catalysed by 2,3-bisphosphoglycerate-dependent phosphoglycerate mutase: gpmA (MAUB_24100).
* Ammonia <=> L-Glutamine. L-Glutamine + H2O <=> L-Glutamate + Ammonia (R00256, EC 3.5.1.2, 6.3.5.5). Catalysed by carbamoyl-phosphate synthase large subunit: carB; carbamoyl-phosphate synthase small subunit: carA; phosphoribosylformylglycinamidine synthase subunit PurQ / glutaminase: purQ (MAUB_39140).
* L-Proline <=> (S)-1-Pyrroline-5-carboxylate. L-Proline + NAD+ <=> (S)-1-Pyrroline-5-carboxylate + NADH + H+ (R01248, EC 1.5.1.2). Catalysed by pyrroline-5-carboxylate reductase: proC (MAUB_24030).
* L-Proline <=> (S)-1-Pyrroline-5-carboxylate. L-Proline + NADP+ <=> (S)-1-Pyrroline-5-carboxylate + NADPH + H+ (R01251, EC 1.5.1.2). Catalysed by pyrroline-5-carboxylate reductase: proC.
* L-Proline <=> (S)-1-Pyrroline-5-carboxylate. L-Proline + Quinone <=> (S)-1-Pyrroline-5-carboxylate + Hydroquinone (R01253, EC 1.5.5.2). Catalysed by RHH-type transcriptional regulator, proline utilization regulon repressor / proline dehydrogenase / delta 1-pyrroline-5-carboxylate dehydrogenase: MAUB_44460.
* ATP + Glycerol <=> ADP + sn-Glycerol 3-phosphate (R00847, EC 2.7.1.30). Catalysed by glycerol kinase: glpK (MAUB_21310).
* Links sn-Glycerol 3-phosphate and Glycerol. sn-Glycerol 3-phosphate + H2O <=> Glycerol + Orthophosphate (R00841, EC 3.1.3.21). Catalysed by glycerol-1-phosphatase: MAUB_09340, MAUB_31170.
* Links 1-Acylglycerol and Glycerol. 1-Acylglycerol + H2O <=> Glycerol + Fatty acid (R01351, EC 3.1.1.23). Catalysed by acylglycerol lipase: MAUB_35470.
* Links D-Glyceraldehyde and D-Glycerate. D-Glyceraldehyde + NAD+ + H2O <=> D-Glycerate + NADH + H+ (R01752, EC 1.2.1.3). Catalysed by aldehyde dehydrogenase (NAD+): MAUB_11260, MAUB_12470, MAUB_12720, MAUB_12810, MAUB_34970, MAUB_36110, MAUB_38920, MAUB_40920.
* CDP-diacylglycerol <=> Phosphatidylserine. CDP-diacylglycerol + L-Serine <=> CMP + Phosphatidylserine (R01800, EC 2.7.8.8). Catalysed by CDP-diacylglycerol---serine O-phosphatidyltransferase: MAUB_24780.
* Phosphatidylserine <=> Phosphatidylethanolamine. Phosphatidylserine <=> Phosphatidylethanolamine + CO2 (R02055, EC 4.1.1.65). Catalysed by phosphatidylserine decarboxylase: psd (MAUB_24770).
* Phosphatidate <=> CDP-diacylglycerol. CTP + Phosphatidate <=> Diphosphate + CDP-diacylglycerol (R01799, EC 2.7.7.41). Catalysed by phosphatidate cytidylyltransferase: cdsA (MAUB_55210).
* Phosphatidate <=> 1-Acyl-sn-glycerol 3-phosphate. Phosphatidate + CoA <=> 1-Acyl-sn-glycerol 3-phosphate + Acyl-CoA (R02241, EC 2.3.1.51). Catalysed by 1-acyl-sn-glycerol-3-phosphate acyltransferase: MAUB_51860.
* Phosphatidylcholine <=> 1,2-Diacyl-sn-glycerol. Phosphatidylcholine + H2O <=> 1,2-Diacyl-sn-glycerol + Choline phosphate (R01312, EC 3.1.4.3). Catalysed by phospholipase C: MAUB_15100, MAUB_20640.
* 1,2-Diacyl-sn-glycerol <=> Phosphatidate. ATP + 1,2-Diacyl-sn-glycerol <=> ADP + Phosphatidate (R02240, EC 2.7.1.107). Catalysed by diacylglycerol kinase (ATP): MAUB_50620.
* Links Triacylglycerol and 1,2-Diacyl-sn-glycerol. Triacylglycerol + CoA <=> 1,2-Diacyl-sn-glycerol + Acyl-CoA (R02251, EC 2.3.1.20). Catalysed by wax synthase / diacylglycerol O-acyltransferase: MAUB_16800, MAUB_29680, MAUB_35930, MAUB_35980, MAUB_43680; diacylglycerol O-acyltransferase / trehalose O-mycolyltransferase / mycolyltransferase Ag85: fbpB_1 (MAUB_14570), MAUB_31590, MAUB_45480.
* Phosphatidylethanolamine <=> 1,2-Diacyl-sn-glycerol. Phosphatidylethanolamine + H2O <=> 1,2-Diacyl-sn-glycerol + Ethanolamine phosphate (R02052, EC 3.1.4.3). Catalysed by phospholipase C: MAUB_15100, MAUB_20640.
* ADP <=> ATP. ATP + NDP <=> ADP + Nucleoside triphosphate (R00331, EC 2.7.4.6). Catalysed by nucleoside-diphosphate kinase: ndk (MAUB_49100).
* L-Ornithine <=> L-Glutamate 5-semialdehyde. L-Ornithine + 2-Oxoglutarate <=> L-Glutamate 5-semialdehyde + L-Glutamate (R00667, EC 2.6.1.13). Catalysed by ornithine--oxo-acid transaminase: rocD (MAUB_22200).
* L-Glutamate 5-semialdehyde <=> L-Glutamyl 5-phosphate. L-Glutamate 5-semialdehyde + Orthophosphate + NADP+ <=> L-Glutamyl 5-phosphate + NADPH + H+ (R03313, EC 1.2.1.41). Catalysed by glutamate-5-semialdehyde dehydrogenase: proA (MAUB_49230).
* N-Acetyl-L-glutamate 5-semialdehyde <=> N-Acetyl-L-glutamate 5-phosphate. N-Acetyl-L-glutamate 5-semialdehyde + Orthophosphate + NADP+ <=> N-Acetyl-L-glutamate 5-phosphate + NADPH + H+ (R03443, EC 1.2.1.38). Catalysed by N-acetyl-gamma-glutamyl-phosphate reductase: argC (MAUB_09540).
* L-Ornithine <=> Putrescine. L-Ornithine <=> Putrescine + CO2 (R00670, EC 4.1.1.17). Catalysed by ornithine decarboxylase: speC (MAUB_32560).
* N-Methylputrescine <=> 1-Methylpyrrolinium. N-Methylputrescine + Oxygen + H+ <=> 1-Methylpyrrolinium + Hydrogen peroxide + Ammonia (R04027, EC 1.4.3.21). Catalysed by primary-amine oxidase: tynA, MAUB_53440.
* S-Adenosylmethioninamine + Putrescine <=> Spermidine. S-Adenosylmethioninamine + Putrescine <=> 5'-Methylthioadenosine + Spermidine (R01920, EC 2.5.1.16). Catalysed by spermidine synthase: MAUB_32570, speE (MAUB_53680).
* sn-Glycerol 3-phosphate <=> Glycerone phosphate. sn-Glycerol 3-phosphate + NAD+ <=> Glycerone phosphate + NADH + H+ (R00842, EC 1.1.1.94). Catalysed by glycerol-3-phosphate dehydrogenase (NAD(P)+): gpsA2 (MAUB_22980), gpsA (MAUB_54110).
* sn-Glycerol 3-phosphate <=> Glycerone phosphate. sn-Glycerol 3-phosphate + NADP+ <=> Glycerone phosphate + NADPH + H+ (R00844, EC 1.1.1.94). Catalysed by glycerol-3-phosphate dehydrogenase (NAD(P)+): gpsA2, gpsA.
* sn-Glycerol 3-phosphate <=> Glycerone phosphate. sn-Glycerol 3-phosphate + FAD <=> Glycerone phosphate + FADH2 (R00848, EC 1.1.5.3). Catalysed by glycerol-3-phosphate dehydrogenase: glpD2 (MAUB_17980), glpD1 (MAUB_50650).
* sn-Glycerol 3-phosphate <=> 1-Acyl-sn-glycerol 3-phosphate. sn-Glycerol 3-phosphate + Acyl-CoA <=> 1-Acyl-sn-glycerol 3-phosphate + CoA (R00851, EC 2.3.1.15). Catalysed by glycerol-3-phosphate O-acyltransferase: MAUB_48550.
* D-Ribulose 5-phosphate <=> D-Xylulose 5-phosphate (R01529, EC 5.1.3.1). Catalysed by ribulose-phosphate 3-epimerase: rpe_1 (MAUB_02910), rpe_2 (MAUB_30880).

This pathway is Biosynthesis of secondary metabolites - Mycolicibacterium aubagnense.
KEGG pathway maub01110
